Citrate cycle (TCA cycle) - Campylobacter jejuni subsp. jejuni S3
KEGG pathway cjs00020
Organism: Campylobacter jejuni subsp. jejuni S3 (Prokaryotes > Bacteria > Campylobacterota > Campylobacter)
Projected from a reference pathway through KEGG orthologs, so not all of it need apply to this organism.
Class: Metabolism > Carbohydrate metabolism

The citrate cycle (TCA cycle, Krebs cycle) is an important aerobic pathway for the final steps of the oxidation of carbohydrates and fatty acids. The cycle starts with acetyl-CoA, the activated form of acetate, derived from glycolysis and pyruvate oxidation for carbohydrates and from beta oxidation of fatty acids. The two-carbon acetyl group in acetyl-CoA is transferred to the four-carbon compound of oxaloacetate to form the six-carbon compound of citrate. In a series of reactions two carbons in citrate are oxidized to CO2 and the reaction pathway supplies NADH for use in the oxidative phosphorylation and other metabolic processes. The pathway also supplies important precursor metabolites including 2-oxoglutarate. At the end of the cycle the remaining four-carbon part is transformed back to oxaloacetate. According to the genome sequence data, many organisms seem to lack genes for the full cycle, but contain genes for specific segments.

## Citrate cycle, first carbon oxidation, oxaloacetate => 2-oxoglutarate (module M00010, complete in this genome)
1) Oxaloacetate + Acetyl-CoA <=> Citrate. Citrate + CoA <=> Acetyl-CoA + H2O + Oxaloacetate (R00351, EC 2.3.3.1). Catalysed by citrate synthase: gltA (CJS3_1761).
2) Citrate <=> Isocitrate. Citrate <=> cis-Aconitate + H2O (R01325, EC 4.2.1.3). Catalysed by aconitate hydratase 2 / 2-methylisocitrate dehydratase: acnB (CJS3_0879). Then: Isocitrate <=> cis-Aconitate + H2O (R01900, EC 4.2.1.3). Catalysed by aconitate hydratase 2 / 2-methylisocitrate dehydratase: acnB. Alternatively: Citrate <=> Isocitrate (R01324, EC 4.2.1.3). Catalysed by aconitate hydratase 2 / 2-methylisocitrate dehydratase: acnB.
3) Isocitrate => 2-Oxoglutarate. Isocitrate + NADP+ <=> Oxalosuccinate + NADPH + H+ (R01899, EC 1.1.1.42). Catalysed by isocitrate dehydrogenase: icd (CJS3_0521). Then: Oxalosuccinate <=> 2-Oxoglutarate + CO2 (R00268, EC 1.1.1.42). Catalysed by isocitrate dehydrogenase: icd. Alternatively: Isocitrate + NADP+ <=> 2-Oxoglutarate + CO2 + NADPH + H+ (R00267, EC 1.1.1.42). Catalysed by isocitrate dehydrogenase: icd.

## Citrate cycle (TCA cycle, Krebs cycle) (module M00009, partly present)
1) Acetyl-CoA + Oxaloacetate <=> Citrate. Reaction R00351 (gltA), as in step 1 of module M00010.
2) Citrate <=> Isocitrate. Reaction R01325 (acnB), as in step 2 of module M00010. Then: Reaction R01900 (acnB), as in step 2 of module M00010. Alternatively: Reaction R01324 (acnB), as in step 2 of module M00010.
3) Isocitrate => 2-Oxoglutarate. Reaction R01899 (icd), as in step 3 of module M00010. Then: Reaction R00268 (icd), as in step 3 of module M00010. Alternatively: Reaction R00267 (icd), as in step 3 of module M00010.
4) 2-Oxoglutarate + Enzyme N6-(lipoyl)lysine => [Dihydrolipoyllysine-residue succinyltransferase] S-succinyldihydrolipoyllysine. Reaction R00621 then R03316 or R01700. No gene is listed for this step.
5) [Dihydrolipoyllysine-residue succinyltransferase] S-succinyldihydrolipoyllysine <=> Succinyl-CoA + Enzyme N6-(dihydrolipoyl)lysine. Reaction R02570. No gene is listed for this step.
6) Enzyme N6-(dihydrolipoyl)lysine <=> Enzyme N6-(lipoyl)lysine. Reaction R07618. No gene is listed for this step.
- Alternative to steps 4-5: 2-Oxoglutarate <=> Succinyl-CoA. 2 Reduced ferredoxin + Succinyl-CoA + CO2 + 2 H+ <=> 2 Oxidized ferredoxin + 2-Oxoglutarate + CoA (R01197, EC 1.2.7.11, 1.2.7.3). Catalysed by 2-oxoglutarate/2-oxoacid ferredoxin oxidoreductase subunit alpha: oorA (CJS3_0526); 2-oxoglutarate/2-oxoacid ferredoxin oxidoreductase subunit beta: oorB (CJS3_0527); 2-oxoglutarate ferredoxin oxidoreductase subunit delta: oorD (CJS3_0525); 2-oxoglutarate ferredoxin oxidoreductase subunit gamma: oorC (CJS3_0528).
7) Succinyl-CoA <=> Succinate. ATP + Succinate + CoA <=> ADP + Orthophosphate + Succinyl-CoA (R00405, EC 6.2.1.5). Catalysed by succinyl-CoA synthetase alpha subunit: sucD (CJS3_0524); succinyl-CoA synthetase beta subunit: sucC (CJS3_0523).
8) Succinate <=> Fumarate. Quinone + Succinate <=> Hydroquinone + Fumarate (R02164, EC 1.3.5.1). Catalysed by succinate dehydrogenase flavoprotein subunit: CJS3_0399; succinate dehydrogenase iron-sulfur subunit: sdhB (CJS3_0427); succinate dehydrogenase cytochrome b subunit: CJS3_0428; succinate dehydrogenase iron-sulfur subunit: CJS3_0400; succinate dehydrogenase subunit C: frdC (CJS3_0398).
9) Fumarate <=> (S)-Malate. (S)-Malate <=> Fumarate + H2O (R01082, EC 4.2.1.2). Catalysed by fumarate hydratase, class II: fumC (CJS3_1462).
10) (S)-Malate => Oxaloacetate. (S)-Malate + NAD+ <=> Oxaloacetate + NADH + H+ (R00342, EC 1.1.1.37). Catalysed by malate dehydrogenase: mdh (CJS3_0522). Alternatively: (S)-Malate + Quinone <=> Oxaloacetate + Hydroquinone (R00361, EC 1.1.5.4). Catalysed by malate dehydrogenase (quinone): CJS3_0383.

## Further reactions
- Pyruvate <=> Acetyl-CoA. 2 Reduced ferredoxin + Acetyl-CoA + CO2 + 2 H+ <=> 2 Oxidized ferredoxin + Pyruvate + CoA (R01196, EC 1.2.7.1, 1.2.7.11). Catalysed by 2-oxoglutarate/2-oxoacid ferredoxin oxidoreductase subunit alpha: oorA; 2-oxoglutarate/2-oxoacid ferredoxin oxidoreductase subunit beta: oorB; pyruvate-ferredoxin/flavodoxin oxidoreductase: CJS3_1556.
- Oxaloacetate => Phosphoenolpyruvate. ATP + Oxaloacetate <=> ADP + Phosphoenolpyruvate + CO2 (R00341, EC 4.1.1.49). Catalysed by phosphoenolpyruvate carboxykinase (ATP): pckA (CJS3_0974).
- Pyruvate => Oxaloacetate. ATP + Pyruvate + HCO3- <=> ADP + Orthophosphate + Oxaloacetate (R00344, EC 6.4.1.1). Catalysed by pyruvate carboxylase subunit A: accC-1 (CJS3_1086); pyruvate carboxylase subunit B: CJS3_0975.

## Modules complete in this genome
- Citrate cycle, first carbon oxidation, oxaloacetate => 2-oxoglutarate (M00010)
- Gluconeogenesis, oxaloacetate => fructose-6P (M00003)
- Pyruvate oxidation, pyruvate => acetyl-CoA (M00307)
